output_pathwaytools_UTI89 (PaulineGHG/aucomana): L-tyrosine biosynthesis I
Organism: an organism or community that the file does not name
3 reactions and 7 genes.

1. bifunctional chorismate mutase/prephenate dehydratase (CHORISMATEMUT-RXN)
   chorismate <-> prephenate  (cytosol)
   Genes: (UTI89_C2933) or (UTI89_C2932)

2. bifunctional chorismate mutase/prephenate dehydratase (PREPHENATEDEHYDROG-RXN)
   prephenate + NAD+ -> 3-(4-hydroxyphenyl)pyruvate + CO2 + NADH  (cytosol)
   Genes: UTI89_C2933

3. putative aminotransferase (TYROSINE-AMINOTRANSFERASE-RXN)
   L-tyrosine + 2-oxoglutarate <-> 3-(4-hydroxyphenyl)pyruvate + L-glutamate  (cytosol)
   Genes: (UTI89_C1000) or (UTI89_C2711) or (UTI89_C1658) or (UTI89_C4629) or (UTI89_C2572)